# Microbial metabolism in diverse environments - Parvibaculum lavamentivorans (part 1 of 2)
KEGG pathway pla01120
Organism: Parvibaculum lavamentivorans (Prokaryotes > Bacteria > Alphaproteobacteria > Parvibaculum)
Projected from a reference pathway through KEGG orthologs, so not all of it need apply to this organism.
Class: Pathway map

[Pentose phosphate pathway, non-oxidative phase, fructose-6P => ribose-5P (module M00007, complete in this genome)]
Step 1: D-Fructose 6-phosphate + D-Glyceraldehyde 3-phosphate <=> D-Erythrose 4-phosphate + D-Xylulose 5-phosphate (R01067, EC 2.2.1.1). Catalysed by transketolase: Plav_2108.
Step 2: D-Erythrose 4-phosphate + D-Fructose 6-phosphate <=> Sedoheptulose 7-phosphate + D-Glyceraldehyde 3-phosphate. Sedoheptulose 7-phosphate + D-Glyceraldehyde 3-phosphate <=> D-Erythrose 4-phosphate + D-Fructose 6-phosphate (R08575, EC 2.2.1.2). Catalysed by transaldolase: Plav_1459.
Step 3: Sedoheptulose 7-phosphate + D-Glyceraldehyde 3-phosphate <=> D-Ribose 5-phosphate + D-Xylulose 5-phosphate (R01641, EC 2.2.1.1). Catalysed by transketolase: Plav_2108.
Step 4: D-Xylulose 5-phosphate <=> D-Ribulose 5-phosphate. D-Ribulose 5-phosphate <=> D-Xylulose 5-phosphate (R01529, EC 5.1.3.1). Catalysed by ribulose-phosphate 3-epimerase: Plav_1322.
Step 5: D-Ribulose 5-phosphate <=> D-Ribose 5-phosphate. D-Ribose 5-phosphate <=> D-Ribulose 5-phosphate (R01056, EC 5.3.1.6). Catalysed by ribose 5-phosphate isomerase A: Plav_1094.

[Phosphate acetyltransferase-acetate kinase pathway, acetyl-CoA => acetate (module M00579, complete in this genome)]
Step 1: Acetyl-CoA <=> Acetyl phosphate. Acetyl-CoA + Orthophosphate <=> CoA + Acetyl phosphate (R00230, EC 2.3.1.8). Catalysed by phosphate acetyltransferase: Plav_3451.
Step 2: Acetyl phosphate <=> Acetate. ATP + Acetate <=> ADP + Acetyl phosphate (R00315, EC 2.7.2.1). Catalysed by acetate kinase: Plav_3453.

[CAM (Crassulacean acid metabolism), light (module M00169, complete in this genome)]
Step 1: (S)-Malate <=> Pyruvate + CO2. (S)-Malate + NADP+ <=> Pyruvate + CO2 + NADPH + H+ (R00216, EC 1.1.1.40). Catalysed by malate dehydrogenase (oxaloacetate-decarboxylating)(NADP+): Plav_3598.
Step 2: Pyruvate <=> Phosphoenolpyruvate. ATP + Pyruvate + Orthophosphate <=> AMP + Phosphoenolpyruvate + Diphosphate (R00206, EC 2.7.9.1). Catalysed by pyruvate, orthophosphate dikinase: Plav_0729.

[Ethylmalonyl pathway (module M00373, partly present)]
Step 1: Acetyl-CoA <=> Acetoacetyl-CoA. 2 Acetyl-CoA <=> CoA + Acetoacetyl-CoA (R00238, EC 2.3.1.16, 2.3.1.9). Catalysed by acetyl-CoA C-acetyltransferase: Plav_0090, Plav_0359, Plav_0464, Plav_1573, Plav_1757, Plav_2783, Plav_3070, Plav_3240; acetyl-CoA acyltransferase: Plav_0494, Plav_1545.
Step 2: Acetoacetyl-CoA <=> (R)-3-Hydroxybutanoyl-CoA. (R)-3-Hydroxybutanoyl-CoA + NADP+ <=> Acetoacetyl-CoA + NADPH + H+ (R01977, EC 1.1.1.36). Catalysed by acetoacetyl-CoA reductase: Plav_1574, Plav_3449.
Step 3: (R)-3-Hydroxybutanoyl-CoA <=> Crotonoyl-CoA. Reaction R03027. No gene is listed for this step.
Step 4: Crotonoyl-CoA <=> (2S)-Ethylmalonyl-CoA. (2S)-Ethylmalonyl-CoA + NADP+ <=> Crotonoyl-CoA + CO2 + NADPH + H+ (R09291, EC 1.3.1.85). Catalysed by crotonyl-CoA carboxylase/reductase: Plav_1621.
Step 5: (2S)-Ethylmalonyl-CoA <=> (2R)-Ethylmalonyl-CoA (R09979, EC 5.1.99.1). Catalysed by methylmalonyl-CoA/ethylmalonyl-CoA epimerase: Plav_3210.
Step 6: (2R)-Ethylmalonyl-CoA <=> (2S)-Methylsuccinyl-CoA (R09292, EC 5.4.99.63). Catalysed by ethylmalonyl-CoA mutase: Plav_1625.
Step 7: (2S)-Methylsuccinyl-CoA <=> 2-Methylfumaryl-CoA. (2S)-Methylsuccinyl-CoA + Electron-transferring flavoprotein <=> 2-Methylfumaryl-CoA + Reduced electron-transferring flavoprotein (R09293, EC 1.3.8.12). Catalysed by (2S)-methylsuccinyl-CoA dehydrogenase: Plav_1613.
Step 8: 2-Methylfumaryl-CoA <=> L-erythro-3-Methylmalyl-CoA. L-erythro-3-Methylmalyl-CoA <=> 2-Methylfumaryl-CoA + H2O (R05076, EC 4.2.1.148). Catalysed by 2-methylfumaryl-CoA hydratase: Plav_1430.
Step 9: L-erythro-3-Methylmalyl-CoA <=> Propanoyl-CoA + Glyoxylate. Propanoyl-CoA + Glyoxylate <=> L-erythro-3-Methylmalyl-CoA (R00934, EC 4.1.3.24). Catalysed by malyl-CoA/(S)-citramalyl-CoA lyase: Plav_3098.
Step 10: Glyoxylate <=> L-Malyl-CoA. L-Malyl-CoA <=> Acetyl-CoA + Glyoxylate (R00473, EC 4.1.3.24). Catalysed by malyl-CoA/(S)-citramalyl-CoA lyase: Plav_3098.
Step 11: L-Malyl-CoA <=> (S)-Malate. Reaction R10612. No gene is listed for this step.
Step 12: From the product of step 9: Propanoyl-CoA <=> (S)-Methylmalonyl-CoA. ATP + Propanoyl-CoA + HCO3- <=> ADP + Orthophosphate + (S)-Methylmalonyl-CoA (R01859, EC 6.4.1.3). Catalysed by propionyl-CoA carboxylase alpha subunit: Plav_2772; propionyl-CoA carboxylase beta subunit: Plav_2771.
Step 13: (S)-Methylmalonyl-CoA <=> (R)-Methylmalonyl-CoA. (R)-Methylmalonyl-CoA <=> (S)-Methylmalonyl-CoA (R02765, EC 5.1.99.1). Catalysed by methylmalonyl-CoA/ethylmalonyl-CoA epimerase: Plav_3210.
Step 14: (R)-Methylmalonyl-CoA <=> Succinyl-CoA (R00833, EC 5.4.99.2). Catalysed by methylmalonyl-CoA mutase: Plav_1702.

[3-Hydroxypropionate bi-cycle (module M00376, partly present)]
Step 1: Acetyl-CoA <=> Malonyl-CoA. ATP + Acetyl-CoA + HCO3- <=> ADP + Orthophosphate + Malonyl-CoA (R00742, EC 6.4.1.2). Catalysed by acetyl-CoA carboxylase, biotin carboxylase subunit: Plav_3292; acetyl-CoA carboxylase carboxyl transferase subunit alpha: Plav_1724; acetyl-CoA carboxylase carboxyl transferase subunit beta: Plav_0141; acetyl-CoA carboxylase biotin carboxyl carrier protein: Plav_2982, Plav_3291.
Step 2: Malonyl-CoA <=> 3-Oxopropanoate. Reaction R00740. No gene is listed for this step.
Step 3: 3-Oxopropanoate <=> 3-Hydroxypropanoate. Reaction R09289. No gene is listed for this step.
Step 4: 3-Hydroxypropanoate <=> 3-Hydroxypropionyl-CoA. Reaction R09286. No gene is listed for this step.
Step 5: 3-Hydroxypropionyl-CoA <=> Propenoyl-CoA. 3-Hydroxypropionyl-CoA <=> Propenoyl-CoA + H2O (R03045, EC 4.2.1.17). Catalysed by enoyl-CoA hydratase: Plav_3661; 3-hydroxyacyl-CoA dehydrogenase / enoyl-CoA hydratase / 3-hydroxybutyryl-CoA epimerase: Plav_0465.
Step 6: Propenoyl-CoA <=> Propanoyl-CoA. Propanoyl-CoA + NADP+ <=> Propenoyl-CoA + NADPH + H+ (R00919, EC 1.3.1.-). Catalysed by acrylyl-CoA reductase (NADPH): Plav_0752.
Step 7: Propanoyl-CoA <=> (S)-Methylmalonyl-CoA. Reaction R01859 (Plav_2772, Plav_2771), as in step 12 of module M00373.
Step 8: (S)-Methylmalonyl-CoA <=> (R)-Methylmalonyl-CoA. Reaction R02765 (Plav_3210), as in step 13 of module M00373.
Step 9: (R)-Methylmalonyl-CoA <=> Succinyl-CoA. Reaction R00833 (Plav_1702), as in step 14 of module M00373.
Step 10: Succinyl-CoA <=> Succinate. Reaction R00406. No gene is listed for this step.
Step 11: Succinate <=> Fumarate. Quinone + Succinate <=> Hydroquinone + Fumarate (R02164, EC 1.3.5.1). Catalysed by succinate dehydrogenase flavoprotein subunit: Plav_1435; succinate dehydrogenase iron-sulfur subunit: Plav_1436; succinate dehydrogenase cytochrome b subunit: Plav_1433; succinate dehydrogenase membrane anchor subunit: Plav_1434.
Step 12: Fumarate <=> (S)-Malate. (S)-Malate <=> Fumarate + H2O (R01082, EC 4.2.1.2). Catalysed by fumarate hydratase, class II: Plav_2445.
Step 13: (S)-Malate <=> L-Malyl-CoA. Reaction R00406. No gene is listed for this step.
Step 14: L-Malyl-CoA <=> Acetyl-CoA + Glyoxylate. Reaction R00473 (Plav_3098), as in step 10 of module M00373.
Step 15: From the product of step 6: Propanoyl-CoA <=> L-erythro-3-Methylmalyl-CoA. Reaction R00934 (Plav_3098), as in step 9 of module M00373.
Step 16: L-erythro-3-Methylmalyl-CoA <=> 2-Methylfumaryl-CoA. Reaction R05076 (Plav_1430), as in step 8 of module M00373.
Step 17: 2-Methylfumaryl-CoA <=> 3-Methylfumaryl-CoA. Reaction R09283. No gene is listed for this step.
Step 18: 3-Methylfumaryl-CoA <=> (3S)-Citramalyl-CoA. Reaction R09282. No gene is listed for this step.
Step 19: (3S)-Citramalyl-CoA <=> Acetyl-CoA + Pyruvate (R00237, EC 4.1.3.25). Catalysed by malyl-CoA/(S)-citramalyl-CoA lyase: Plav_3098.

[Reductive pentose phosphate cycle (Calvin cycle) (module M00165, partly present)]
Step 1: CO2 + D-Ribulose 1,5-bisphosphate <=> 3-Phospho-D-glycerate. Reaction R00024. No gene is listed for this step.
Step 2: 3-Phospho-D-glycerate <=> 3-Phospho-D-glyceroyl phosphate. ATP + 3-Phospho-D-glycerate <=> ADP + 3-Phospho-D-glyceroyl phosphate (R01512, EC 2.7.2.3). Catalysed by phosphoglycerate kinase: Plav_2106.
Step 3: 3-Phospho-D-glyceroyl phosphate <=> D-Glyceraldehyde 3-phosphate. D-Glyceraldehyde 3-phosphate + Orthophosphate + NAD+ <=> 3-Phospho-D-glyceroyl phosphate + NADH + H+ (R01061, EC 1.2.1.12). Catalysed by glyceraldehyde 3-phosphate dehydrogenase (phosphorylating): Plav_2107.
Step 4: D-Glyceraldehyde 3-phosphate <=> Glycerone phosphate (R01015, EC 5.3.1.1). Catalysed by triosephosphate isomerase (TIM): Plav_3166.
Step 5: D-Glyceraldehyde 3-phosphate + Glycerone phosphate <=> D-Fructose 1,6-bisphosphate. D-Fructose 1,6-bisphosphate <=> Glycerone phosphate + D-Glyceraldehyde 3-phosphate (R01068, EC 4.1.2.13). Catalysed by fructose-bisphosphate aldolase, class I: Plav_2105.
Step 6: D-Fructose 1,6-bisphosphate <=> D-Fructose 6-phosphate. D-Fructose 1,6-bisphosphate + H2O <=> D-Fructose 6-phosphate + Orthophosphate (R00762, EC 3.1.3.11). Catalysed by fructose-1,6-bisphosphatase I: Plav_3283; fructose-1,6-bisphosphatase II / sedoheptulose-1,7-bisphosphatase: Plav_2947.
Step 7: D-Fructose 6-phosphate + D-Glyceraldehyde 3-phosphate <=> D-Erythrose 4-phosphate + D-Xylulose 5-phosphate. Reaction R01067 (Plav_2108), as in step 1 of module M00007.
Step 8: D-Erythrose 4-phosphate + Glycerone phosphate <=> Sedoheptulose 1,7-bisphosphate. Sedoheptulose 1,7-bisphosphate <=> Glycerone phosphate + D-Erythrose 4-phosphate (R01829, EC 4.1.2.13). Catalysed by fructose-bisphosphate aldolase, class I: Plav_2105.
Step 9: From the product of step 7: D-Erythrose 4-phosphate + D-Fructose 6-phosphate <=> Sedoheptulose 7-phosphate + D-Glyceraldehyde 3-phosphate. Reaction R08575 (Plav_1459), as in step 2 of module M00007.
Step 10: From the product of step 8: Sedoheptulose 1,7-bisphosphate <=> Sedoheptulose 7-phosphate. Sedoheptulose 1,7-bisphosphate + H2O <=> Sedoheptulose 7-phosphate + Orthophosphate (R01845, EC 3.1.3.11, 3.1.3.37). Catalysed by fructose-1,6-bisphosphatase II / sedoheptulose-1,7-bisphosphatase: Plav_2947.
Step 11: Sedoheptulose 7-phosphate + D-Glyceraldehyde 3-phosphate <=> D-Ribose 5-phosphate + D-Xylulose 5-phosphate. Reaction R01641 (Plav_2108), as in step 3 of module M00007.
Step 12: D-Ribose 5-phosphate <=> D-Ribulose 5-phosphate. Reaction R01056 (Plav_1094), as in step 5 of module M00007.
Step 13: From the product of step 11: D-Xylulose 5-phosphate <=> D-Ribulose 5-phosphate. Reaction R01529 (Plav_1322), as in step 4 of module M00007.
Step 14: D-Ribulose 5-phosphate <=> D-Ribulose 1,5-bisphosphate. Reaction R01523. No gene is listed for this step.

[Reductive citrate cycle (Arnon-Buchanan cycle) (module M00173, partly present)]
Step 1: Acetyl-CoA <=> Pyruvate. Reaction R01196 or R10866. No gene is listed for this step.
Step 2: Pyruvate <=> Phosphoenolpyruvate. Reaction R00206 (Plav_0729), as in step 2 of module M00169.
Step 3: Phosphoenolpyruvate <=> Oxaloacetate. Reaction R00345. No gene is listed for this step.
Step 4: Oxaloacetate <=> (S)-Malate. (S)-Malate + NAD+ <=> Oxaloacetate + NADH + H+ (R00342, EC 1.1.1.37). Catalysed by malate dehydrogenase: Plav_1450.
Step 5: (S)-Malate <=> Fumarate. Reaction R01082 (Plav_2445), as in step 12 of module M00376.
Step 6: Fumarate <=> Succinate. Reaction R02164 (Plav_1435, Plav_1436, Plav_1433, Plav_1434), as in step 11 of module M00376.
Step 7: Succinate <=> Succinyl-CoA. ATP + Succinate + CoA <=> ADP + Orthophosphate + Succinyl-CoA (R00405, EC 6.2.1.5). Catalysed by succinyl-CoA synthetase alpha subunit: Plav_1453; succinyl-CoA synthetase beta subunit: Plav_1452.
Step 8: Succinyl-CoA <=> 2-Oxoglutarate. Reaction R01197. No gene is listed for this step.
Step 9: 2-Oxoglutarate <=> Isocitrate. Isocitrate + NADP+ <=> 2-Oxoglutarate + CO2 + NADPH + H+ (R00267, EC 1.1.1.42). Catalysed by isocitrate dehydrogenase: Plav_2580.
Step 10: Isocitrate <=> cis-Aconitate. Isocitrate <=> cis-Aconitate + H2O (R01900, EC 4.2.1.3). Catalysed by aconitate hydratase A / 2-methylisocitrate dehydratase: Plav_1402.
Step 11: cis-Aconitate <=> Citrate. Citrate <=> cis-Aconitate + H2O (R01325, EC 4.2.1.3). Catalysed by aconitate hydratase A / 2-methylisocitrate dehydratase: Plav_1402.
Step 12: Citrate <=> (3S)-Citryl-CoA. Reaction R01322. No gene is listed for this step.
Step 13: (3S)-Citryl-CoA <=> Oxaloacetate + Acetyl-CoA. Reaction R00354. No gene is listed for this step.

[Pentose phosphate pathway (Pentose phosphate cycle) (module M00004, partly present)]
Step 1: beta-D-Glucose 6-phosphate <=> D-Glucono-1,5-lactone 6-phosphate. Reaction R02736 or R10907. No gene is listed for this step.
Step 2: D-Glucono-1,5-lactone 6-phosphate <=> 6-Phospho-D-gluconate. Reaction R02035. No gene is listed for this step.
Step 3: 6-Phospho-D-gluconate <=> D-Ribulose 5-phosphate. Reaction R01528 or R10221. No gene is listed for this step.
Step 4: D-Ribulose 5-phosphate <=> D-Xylulose 5-phosphate. Reaction R01529 (Plav_1322), as in step 4 of module M00007.
Step 5: From the product of step 3: D-Ribulose 5-phosphate <=> D-Ribose 5-phosphate. Reaction R01056 (Plav_1094), as in step 5 of module M00007.
Step 6: D-Ribose 5-phosphate + D-Xylulose 5-phosphate <=> Sedoheptulose 7-phosphate + D-Glyceraldehyde 3-phosphate. Reaction R01641 (Plav_2108), as in step 3 of module M00007.
Step 7: Sedoheptulose 7-phosphate + D-Glyceraldehyde 3-phosphate <=> D-Erythrose 4-phosphate + D-Fructose 6-phosphate. Reaction R08575 (Plav_1459), as in step 2 of module M00007.
Step 8: D-Erythrose 4-phosphate + D-Xylulose 5-phosphate <=> D-Fructose 6-phosphate + D-Glyceraldehyde 3-phosphate. Reaction R01067 (Plav_2108), as in step 1 of module M00007.
Step 9: D-Fructose 6-phosphate <=> alpha-D-Glucose 6-phosphate. alpha-D-Glucose 6-phosphate <=> D-Fructose 6-phosphate (R13199, EC 5.3.1.9). Catalysed by glucose-6-phosphate isomerase: Plav_0292.
Step 10: alpha-D-Glucose 6-phosphate <=> beta-D-Glucose 6-phosphate (R02739, EC 5.3.1.9). Catalysed by glucose-6-phosphate isomerase: Plav_0292.

[Formaldehyde assimilation, serine pathway (module M00346, partly present)]
Step 1: Glycine <=> L-Serine. 5,10-Methylenetetrahydrofolate + Glycine + H2O <=> Tetrahydrofolate + L-Serine (R00945, EC 2.1.2.1). Catalysed by glycine hydroxymethyltransferase: Plav_0608, Plav_2908.
Step 2: L-Serine <=> Hydroxypyruvate. Reaction R00588. No gene is listed for this step.
Step 3: Hydroxypyruvate <=> D-Glycerate. D-Glycerate + NAD+ <=> Hydroxypyruvate + NADH + H+ (R01388, EC 1.1.1.26). Catalysed by glyoxylate reductase: Plav_3643.
Step 4: D-Glycerate <=> 2-Phospho-D-glycerate. D-Glycerate + ATP <=> 2-Phospho-D-glycerate + ADP (R08572, EC 2.7.1.165). Catalysed by glycerate 2-kinase: Plav_2031.
Step 5: 2-Phospho-D-glycerate <=> Phosphoenolpyruvate. 2-Phospho-D-glycerate <=> Phosphoenolpyruvate + H2O (R00658, EC 4.2.1.11). Catalysed by enolase 1/2/3: Plav_3143.
Step 6: Phosphoenolpyruvate <=> Oxaloacetate. Reaction R00345. No gene is listed for this step.
Step 7: Oxaloacetate <=> (S)-Malate. Reaction R00342 (Plav_1450), as in step 4 of module M00173.
Step 8: (S)-Malate <=> L-Malyl-CoA. Reaction R01256. No gene is listed for this step.
Step 9: L-Malyl-CoA <=> Glyoxylate. Reaction R00473 (Plav_3098), as in step 10 of module M00373.
Step 10: Glyoxylate <=> Glycine. Reaction R00588. No gene is listed for this step.

[Assimilatory sulfate reduction, sulfate => H2S (module M00176, partly present)]
Step 1: Sulfate <=> Adenylyl sulfate. ATP + Sulfate <=> Diphosphate + Adenylyl sulfate (R00529, EC 2.7.7.4). Catalysed by bifunctional enzyme CysN/CysC: Plav_3064; sulfate adenylyltransferase subunit 2: Plav_3063.
Step 2: Adenylyl sulfate <=> 3'-Phosphoadenylyl sulfate. ATP + Adenylyl sulfate <=> ADP + 3'-Phosphoadenylyl sulfate (R00509, EC 2.7.1.25). Catalysed by bifunctional enzyme CysN/CysC: Plav_3064.
Step 3: 3'-Phosphoadenylyl sulfate <=> Sulfite. Thioredoxin + 3'-Phosphoadenylyl sulfate <=> Thioredoxin disulfide + Sulfite + Adenosine 3',5'-bisphosphate (R02021, EC 1.8.4.8). Catalysed by phosphoadenosine phosphosulfate reductase: Plav_2777.
Step 4: Sulfite <=> Hydrogen sulfide. Hydrogen sulfide + 3 NADP+ + 3 H2O <=> Sulfite + 3 NADPH + 3 H+ (R00858, EC 1.8.1.2). Catalysed by sulfite reductase (NADPH) hemoprotein beta-component: Plav_0889.

[Benzoate degradation, cyclohexanecarboxylic acid =>pimeloyl-CoA (module M00540, partly present)]
Step 1: Cyclohexane-1-carboxylate <=> Cyclohexane-1-carbonyl-CoA. Cyclohexane-1-carboxylate + CoA + ATP <=> Cyclohexane-1-carbonyl-CoA + AMP + Diphosphate (R05620, EC 6.2.1.-). Catalysed by cyclohexanecarboxylate-CoA ligase: Plav_1766.
Step 2: Cyclohexane-1-carbonyl-CoA <=> Cyclohex-1-ene-1-carbonyl-CoA. Cyclohexane-1-carbonyl-CoA + Acceptor <=> Cyclohex-1-ene-1-carbonyl-CoA + Reduced acceptor (R05619, EC 1.3.-.-). Catalysed by cyclohexanecarboxyl-CoA dehydrogenase: Plav_1771.
Step 3: Cyclohex-1-ene-1-carbonyl-CoA <=> 2-Hydroxycyclohexane-1-carbonyl-CoA. Reaction R05600. No gene is listed for this step.
Step 4: 2-Hydroxycyclohexane-1-carbonyl-CoA <=> 2-Oxocyclohexane-1-carbonyl-CoA. 2-Hydroxycyclohexane-1-carbonyl-CoA + NAD+ <=> 2-Oxocyclohexane-1-carbonyl-CoA + NADH + H+ (R05582, EC 1.1.1.-). Catalysed by 2-hydroxycyclohexanecarboxyl-CoA dehydrogenase: Plav_1769.
Step 5: 2-Oxocyclohexane-1-carbonyl-CoA <=> Pimeloyl-CoA. 2-Oxocyclohexane-1-carbonyl-CoA + H2O <=> Pimeloyl-CoA (R05592, EC 3.1.2.-). Catalysed by 2-ketocyclohexanecarboxyl-CoA hydrolase: Plav_1770.

[Dimethylsulfoniopropionate (DMSP) degradation, demethylation pathway, DMSP => methanethiol (module M00990, partly present)]
Step 1: S,S-Dimethyl-beta-propiothetin <=> 3-(Methylthio)propanoate. Reaction R10333. No gene is listed for this step.
Step 2: 3-(Methylthio)propanoate <=> 3-(Methylthio)propanoyl-CoA. ATP + 3-(Methylthio)propanoate + CoA <=> AMP + Diphosphate + 3-(Methylthio)propanoyl-CoA (R10820, EC 6.2.1.44). Catalysed by 3-(methylthio)propionyl---CoA ligase: Plav_0799, Plav_2083.
Step 3: 3-(Methylthio)propanoyl-CoA <=> 3-(Methylthio)acryloyl-CoA. 3-(Methylthio)propanoyl-CoA + Acceptor <=> 3-(Methylthio)acryloyl-CoA + Reduced acceptor (R11130, EC 1.3.99.41). Catalysed by 3-(methylsulfanyl)propanoyl-CoA dehydrogenase: Plav_0462, Plav_0775, Plav_1679.
Step 4: 3-(Methylthio)acryloyl-CoA <=> Methanethiol + Acetaldehyde. Reaction R10936. No gene is listed for this step.

[Further reactions]
* Crotonoyl-CoA <=> (S)-3-Hydroxybutanoyl-CoA. (S)-3-Hydroxybutanoyl-CoA <=> Crotonoyl-CoA + H2O (R03026, EC 4.2.1.17). Catalysed by enoyl-CoA hydratase: Plav_3661; 3-hydroxyacyl-CoA dehydrogenase / enoyl-CoA hydratase / 3-hydroxybutyryl-CoA epimerase: Plav_0465.
* (S)-3-Hydroxybutanoyl-CoA <=> Acetoacetyl-CoA. (S)-3-Hydroxybutanoyl-CoA + NAD+ <=> Acetoacetyl-CoA + NADH + H+ (R01975, EC 1.1.1.35). Catalysed by 3-hydroxyacyl-CoA dehydrogenase / enoyl-CoA hydratase / 3-hydroxybutyryl-CoA epimerase: Plav_0465; 3-hydroxyacyl-CoA dehydrogenase: Plav_1949.
* 2-Hydroxymuconate semialdehyde <=> 2-Hydroxymuconate. 2-Hydroxymuconate semialdehyde + NAD+ + H2O <=> 2-Hydroxymuconate + NADH + H+ (R02762, EC 1.2.1.85). Catalysed by aminomuconate-semialdehyde/2-hydroxymuconate-6-semialdehyde dehydrogenase: Plav_1786.
* 2-Hydroxy-2,4-pentadienoate <=> 4-Hydroxy-2-oxopentanoate. 2-Hydroxy-2,4-pentadienoate + H2O <=> 4-Hydroxy-2-oxopentanoate (R02601, EC 4.2.1.80). Catalysed by 2-keto-4-pentenoate hydratase: Plav_0344.
* 2-Hydroxy-5-methyl-cis,cis-muconic semialdehyde <=> 2-Hydroxy-5-methyl-cis,cis-muconate. 2-Hydroxy-5-methyl-cis,cis-muconic semialdehyde + NAD+ + H2O <=> 2-Hydroxy-5-methyl-cis,cis-muconate + NADH + H+ (R05353, EC 1.2.1.85). Catalysed by aminomuconate-semialdehyde/2-hydroxymuconate-6-semialdehyde dehydrogenase: Plav_1786.
* Oxaloacetate + Acetyl-CoA <=> Citrate. Citrate + CoA <=> Acetyl-CoA + H2O + Oxaloacetate (R00351, EC 2.3.3.1). Catalysed by citrate synthase: Plav_0856, Plav_0857, Plav_3181.
* Isocitrate <=> Oxalosuccinate. Isocitrate + NADP+ <=> Oxalosuccinate + NADPH + H+ (R01899, EC 1.1.1.42). Catalysed by isocitrate dehydrogenase: Plav_2580.
* Oxalosuccinate <=> 2-Oxoglutarate. Oxalosuccinate <=> 2-Oxoglutarate + CO2 (R00268, EC 1.1.1.42). Catalysed by isocitrate dehydrogenase: Plav_2580.
* 2-Oxoglutarate <=> L-Glutamate. L-Glutamate + NADP+ + H2O <=> 2-Oxoglutarate + Ammonia + NADPH + H+ (R00248, EC 1.4.1.13). Catalysed by glutamate synthase (NADPH) large chain: Plav_1964; glutamate synthase (NADPH) small chain: Plav_1963.
* 5-Oxopentanoate <=> Glutarate. 5-Oxopentanoate + NAD+ + H2O <=> Glutarate + NADH + H+ (R02401, EC 1.2.1.20). Catalysed by succinate-semialdehyde dehydrogenase / glutarate-semialdehyde dehydrogenase: Plav_1093.
* Glutaryl-CoA <=> Crotonoyl-CoA. Glutaryl-CoA + Electron-transferring flavoprotein <=> Crotonoyl-CoA + Reduced electron-transferring flavoprotein + CO2 (R02488, EC 1.3.8.6). Catalysed by glutaryl-CoA dehydrogenase: Plav_0821.
* trans-Cinnamate <=> cis-3-(3-Carboxyethenyl)-3,5-cyclohexadiene-1,2-diol. trans-Cinnamate + Oxygen + NADH + H+ <=> cis-3-(3-Carboxyethenyl)-3,5-cyclohexadiene-1,2-diol + NAD+ (R06783, EC 1.14.12.19). Catalysed by 3-phenylpropionate/trans-cinnamate dioxygenase ferredoxin reductase component: Plav_0127.
* trans-3-Hydroxycinnamate <=> trans-2,3-Dihydroxycinnamate. trans-3-Hydroxycinnamate + Oxygen + NADH + H+ <=> trans-2,3-Dihydroxycinnamate + H2O + NAD+ (R06787, EC 1.14.13.127). Catalysed by 3-(3-hydroxy-phenyl)propionate hydroxylase: Plav_1541.
* 4-Methylbenzyl alcohol <=> p-Tolualdehyde. 4-Methylbenzyl alcohol + NAD+ <=> p-Tolualdehyde + NADH + H+ (R05282, EC 1.1.1.90). Catalysed by aryl-alcohol dehydrogenase: Plav_0089.
* 2-Methylbenzyl alcohol <=> 2-Methylbenzaldehyde. 2-Methylbenzyl alcohol + NAD+ <=> 2-Methylbenzaldehyde + NADH + H+ (R05348, EC 1.1.1.90). Catalysed by aryl-alcohol dehydrogenase: Plav_0089.
* 3-Methylbenzyl alcohol <=> 3-Methylbenzaldehyde. 3-Methylbenzyl alcohol + NAD+ <=> 3-Methylbenzaldehyde + NADH + H+ (R05347, EC 1.1.1.90). Catalysed by aryl-alcohol dehydrogenase: Plav_0089.
* 2-(1,2-Epoxy-1,2-dihydrophenyl)acetyl-CoA <=> 2-Oxepin-2(3H)-ylideneacetyl-CoA (R09837, EC 5.3.3.18). Catalysed by 2-(1,2-epoxy-1,2-dihydrophenyl)acetyl-CoA isomerase: Plav_0810, Plav_3255, Plav_3256.
* 3-Oxo-5,6-dehydrosuberyl-CoA <=> 5-Carboxy-2-pentenoyl-CoA. 3-Oxo-5,6-dehydrosuberyl-CoA + CoA <=> 5-Carboxy-2-pentenoyl-CoA + Acetyl-CoA (R09839, EC 2.3.1.223). Catalysed by 2-(1,2-epoxy-1,2-dihydrophenyl)acetyl-CoA isomerase: Plav_0810, Plav_3255, Plav_3256.
* 5-Carboxy-2-pentenoyl-CoA <=> (3S)-3-Hydroxyadipyl-CoA. 5-Carboxy-2-pentenoyl-CoA + H2O <=> (3S)-3-Hydroxyadipyl-CoA (R06942, EC 4.2.1.17). Catalysed by enoyl-CoA hydratase: Plav_3661; 3-hydroxyacyl-CoA dehydrogenase / enoyl-CoA hydratase / 3-hydroxybutyryl-CoA epimerase: Plav_0465.
* (3S)-3-Hydroxyadipyl-CoA <=> 3-Oxoadipyl-CoA. (3S)-3-Hydroxyadipyl-CoA + NAD+ <=> 3-Oxoadipyl-CoA + NADH + H+ (R06941, EC 1.1.1.157, 1.1.1.35). Catalysed by 3-hydroxybutyryl-CoA dehydrogenase: Plav_1606; 3-hydroxyacyl-CoA dehydrogenase / enoyl-CoA hydratase / 3-hydroxybutyryl-CoA epimerase: Plav_0465.
* 3-Oxoadipyl-CoA <=> Succinyl-CoA. Succinyl-CoA + Acetyl-CoA <=> CoA + 3-Oxoadipyl-CoA (R00829, EC 2.3.1.16, 2.3.1.174). Catalysed by acetyl-CoA acyltransferase: Plav_0494, Plav_1545; 3-oxoadipyl-CoA thiolase: Plav_2698.
* Benzoate <=> (1R,6S)-1,6-Dihydroxycyclohexa-2,4-diene-1-carboxylate. Benzoate + NADH + H+ + Oxygen <=> (1R,6S)-1,6-Dihydroxycyclohexa-2,4-diene-1-carboxylate + NAD+ (R05621, EC 1.14.12.10). Catalysed by benzoate/toluate 1,2-dioxygenase subunit alpha: Plav_1761; benzoate/toluate 1,2-dioxygenase subunit beta: Plav_1762.
* Toluate <=> cis-1,2-Dihydroxy-4-methylcyclohexa-3,5-diene-1-carboxylate. Toluate + Oxygen + NADH + H+ <=> cis-1,2-Dihydroxy-4-methylcyclohexa-3,5-diene-1-carboxylate + NAD+ (R05290, EC 1.14.12.-). Catalysed by benzoate/toluate 1,2-dioxygenase subunit alpha: Plav_1761; benzoate/toluate 1,2-dioxygenase subunit beta: Plav_1762.
* o-Toluate <=> 1,2-Dihydroxy-6-methylcyclohexa-3,5-dienecarboxylate. o-Toluate + Oxygen + NADH + H+ <=> 1,2-Dihydroxy-6-methylcyclohexa-3,5-dienecarboxylate + NAD+ (R05428, EC 1.14.12.-). Catalysed by benzoate/toluate 1,2-dioxygenase subunit alpha: Plav_1761; benzoate/toluate 1,2-dioxygenase subunit beta: Plav_1762.
* m-Methylbenzoate <=> 1,6-Dihydroxy-5-methylcyclohexa-2,4-dienecarboxylate. m-Methylbenzoate + NADH + Oxygen + H+ <=> 1,6-Dihydroxy-5-methylcyclohexa-2,4-dienecarboxylate + NAD+ (R05665, EC 1.14.12.-). Catalysed by benzoate/toluate 1,2-dioxygenase subunit alpha: Plav_1761; benzoate/toluate 1,2-dioxygenase subunit beta: Plav_1762.
* Acetate <=> Acetyl-CoA. ATP + Acetate + CoA <=> AMP + Diphosphate + Acetyl-CoA (R00235, EC 6.2.1.1). Catalysed by acetyl-CoA synthetase: Plav_1331.
* 10-Formyltetrahydrofolate <=> 5,10-Methenyltetrahydrofolate. 5,10-Methenyltetrahydrofolate + H2O <=> 10-Formyltetrahydrofolate + H+ (R01655, EC 3.5.4.9). Catalysed by methylenetetrahydrofolate dehydrogenase (NADP+) / methenyltetrahydrofolate cyclohydrolase: Plav_1372.
* 5,10-Methenyltetrahydrofolate <=> 5,10-Methylenetetrahydrofolate. 5,10-Methylenetetrahydrofolate + NADP+ <=> 5,10-Methenyltetrahydrofolate + NADPH (R01220, EC 1.5.1.5). Catalysed by methylenetetrahydrofolate dehydrogenase (NADP+) / methenyltetrahydrofolate cyclohydrolase: Plav_1372.
* 5,10-Methylenetetrahydrofolate <=> 5-Methyltetrahydrofolate. 5-Methyltetrahydrofolate + NAD+ <=> 5,10-Methylenetetrahydrofolate + NADH + H+ (R07168, EC 1.5.1.54). Catalysed by methylenetetrahydrofolate reductase (NADH): Plav_2401.
* (2R)-3-Sulfolactate <=> 3-Sulfopyruvate. (2R)-3-Sulfolactate + NAD+ <=> 3-Sulfopyruvate + NADH + H+ (R07136, EC 1.1.1.37). Catalysed by malate dehydrogenase: Plav_1450.
* L-Aspartate <=> 4-Phospho-L-aspartate. ATP + L-Aspartate <=> ADP + 4-Phospho-L-aspartate (R00480, EC 2.7.2.4). Catalysed by aspartate kinase: Plav_1743.
* 4-Phospho-L-aspartate <=> L-Aspartate 4-semialdehyde. L-Aspartate 4-semialdehyde + Orthophosphate + NADP+ <=> 4-Phospho-L-aspartate + NADPH + H+ (R02291, EC 1.2.1.11). Catalysed by aspartate-semialdehyde dehydrogenase: Plav_1426, Plav_3501.
* 3-Oxopropanoate <=> Acetyl-CoA. 3-Oxopropanoate + CoA + NAD+ <=> Acetyl-CoA + CO2 + NADH + H+ (R00705, EC 1.2.1.18, 1.2.1.27). Catalysed by malonate-semialdehyde dehydrogenase (acetylating) / methylmalonate-semialdehyde dehydrogenase: Plav_1446.
* 3-Oxopropanoate <=> Acetyl-CoA. 3-Oxopropanoate + CoA + NADP+ <=> Acetyl-CoA + CO2 + NADPH + H+ (R00706, EC 1.2.1.18). Catalysed by malonate-semialdehyde dehydrogenase (acetylating) / methylmalonate-semialdehyde dehydrogenase: Plav_1446.
* D-Fructose 6-phosphate <=> D-Fructose 1,6-bisphosphate. ATP + D-Fructose 6-phosphate <=> ADP + D-Fructose 1,6-bisphosphate (R00756, EC 2.7.1.11). Catalysed by ATP-dependent phosphofructokinase / diphosphate-dependent phosphofructokinase: Plav_0616.
* Oxaloacetate <=> Phosphoenolpyruvate. ATP + Oxaloacetate <=> ADP + Phosphoenolpyruvate + CO2 (R00341, EC 4.1.1.49). Catalysed by phosphoenolpyruvate carboxykinase (ATP): Plav_0109.
* Benzyl alcohol <=> Benzaldehyde. Benzyl alcohol + NAD+ <=> Benzaldehyde + NADH + H+ (R01763, EC 1.1.1.90). Catalysed by aryl-alcohol dehydrogenase: Plav_0089.
* Nitrite <=> Nitric oxide. Nitric oxide + H2O + Ferricytochrome c <=> Nitrite + Ferrocytochrome c + H+ (R00783, EC 1.7.2.1). Catalysed by nitrite reductase (NO-forming): Plav_1009.
* Nitrite <=> Nitric oxide. Nitric oxide + H2O + Oxidized azurin <=> Nitrite + Reduced azurin + H+ (R00785, EC 1.7.2.1). Catalysed by nitrite reductase (NO-forming): Plav_1009.
* (Z)-But-2-ene-1,2,3-tricarboxylate <=> (2S,3R)-3-Hydroxybutane-1,2,3-tricarboxylate. (2S,3R)-3-Hydroxybutane-1,2,3-tricarboxylate <=> (Z)-But-2-ene-1,2,3-tricarboxylate + H2O (R04425, EC 4.2.1.99). Catalysed by aconitate hydratase A / 2-methylisocitrate dehydratase: Plav_1402.
* Nitric oxide <=> Nitrous oxide. 2 Nitric oxide + 2 Ferrocytochrome c + 2 H+ <=> Nitrous oxide + 2 Ferricytochrome c + H2O (R00294, EC 1.7.2.5). Catalysed by nitric oxide reductase subunit B: Plav_1004.
* Acetaldehyde <=> Acetate. Acetaldehyde + NAD+ + H2O <=> Acetate + NADH + H+ (R00710, EC 1.2.1.3). Catalysed by aldehyde dehydrogenase (NAD+): Plav_0166, Plav_1859.
* Glycolate <=> Glyoxylate. Glycolate + NAD+ <=> Glyoxylate + NADH + H+ (R00717, EC 1.1.1.26). Catalysed by glyoxylate reductase: Plav_3643.
* (S)-Malate <=> Glyoxylate. (S)-Malate + CoA <=> Acetyl-CoA + H2O + Glyoxylate (R00472, EC 2.3.3.9). Catalysed by malate synthase: Plav_0593.
* Pyruvate <=> Phosphoenolpyruvate. ATP + Pyruvate <=> ADP + Phosphoenolpyruvate (R00200, EC 2.7.1.40). Catalysed by pyruvate kinase: Plav_2030.
* Pyruvate <=> Acetyl-CoA. Pyruvate + CoA + NAD+ <=> Acetyl-CoA + CO2 + NADH + H+ (R00209, EC 1.2.1.104). Catalysed by pyruvate dehydrogenase E1 component subunit alpha: Plav_3141; pyruvate dehydrogenase E1 component subunit beta: Plav_3140; dihydrolipoyl dehydrogenase: Plav_1456, Plav_3138; pyruvate dehydrogenase E2 component (dihydrolipoyllysine-residue acetyltransferase): Plav_3139.
* Pyruvate + Succinate semialdehyde <=> 2,4-Dihydroxyhept-2-enedioate. Succinate semialdehyde + Pyruvate <=> 2,4-Dihydroxyhept-2-enedioate (R01647, EC 4.1.2.52). Catalysed by 4-hydroxy-2-oxoheptanedioate aldolase: Plav_1789.
* Succinate semialdehyde <=> Succinate. Succinate semialdehyde + NAD+ + H2O <=> Succinate + NADH + H+ (R00713, EC 1.2.1.16). Catalysed by succinate-semialdehyde dehydrogenase / glutarate-semialdehyde dehydrogenase: Plav_1093.
* Succinate semialdehyde <=> Succinate. Succinate semialdehyde + NADP+ + H2O <=> Succinate + NADPH + H+ (R00714, EC 1.2.1.16, 1.2.1.79). Catalysed by succinate-semialdehyde dehydrogenase / glutarate-semialdehyde dehydrogenase: Plav_1093.
* (S)-3-Hydroxybutanoyl-CoA <=> Acetoacetyl-CoA. (S)-3-Hydroxybutanoyl-CoA + NADP+ <=> Acetoacetyl-CoA + NADPH + H+ (R01976, EC 1.1.1.157). Catalysed by 3-hydroxybutyryl-CoA dehydrogenase: Plav_1606.
* Adipyl-CoA <=> 5-Carboxy-2-pentenoyl-CoA. Adipyl-CoA + FAD <=> 5-Carboxy-2-pentenoyl-CoA + FADH2 (R06943, EC 1.3.99.-). Catalysed by acyl-CoA dehydrogenase: Plav_1078.
* L-Glutamate <=> L-Glutamine. 2 L-Glutamate + NADP+ <=> L-Glutamine + 2-Oxoglutarate + NADPH + H+ (R00114, EC 1.4.1.13). Catalysed by glutamate synthase (NADPH) large chain: Plav_1964; glutamate synthase (NADPH) small chain: Plav_1963.
